One subsystem of bin8.mdl (vicru93/Community-scale-metabolic-modelling-in-AD), a genome-scale metabolic model of an organism or community that the file does not name: 3 reactions and 8 genes.
The model file names no subsystems; reactions are grouped by the subsystem or pathway that their identifiers have in BiGG, VMH, KEGG or MetaCyc, so a group may be only a fragment of its pathway.

reaction | equation | compartment | EC | gene rule | PMID
Butanoyl-CoA:acetate CoA-transferase | Acetate + Butyryl-CoA -> Acetyl-CoA + Butyrate | cytosol | 2.8.3.8 | (bin8_SPAdes_re-assembly_contigs.fa_assembly.RAST.CDS.78 and bin8_SPAdes_re-assembly_contigs.fa_assembly.RAST.CDS.78_mRNA) or (bin8_SPAdes_re-assembly_contigs.fa_assembly.RAST.CDS.77_mRNA and bin8_SPAdes_re-assembly_contigs.fa_assembly.RAST.CDS.77) | -
rxn02527 | NADH + H+ + Butanal -> NAD + n-Butanol | cytosol | 1.1.1.- | bin8_SPAdes_re-assembly_contigs.fa_assembly.RAST.CDS.313_mRNA and bin8_SPAdes_re-assembly_contigs.fa_assembly.RAST.CDS.313 | -
ATP:butanoate 1-phosphotransferase | ADP + Butanoylphosphate -> ATP + Butyrate | cytosol | 2.7.2.7 | bin8_SPAdes_re-assembly_contigs.fa_assembly.RAST.CDS.125 and bin8_SPAdes_re-assembly_contigs.fa_assembly.RAST.CDS.125_mRNA | -

Subsystem: Butanoate metabolism